One subsystem of Path2Models BMID000000142202, a genome-scale metabolic model of Chlamydia trachomatis serovar D (strain D-EC): 45 reactions and 36 genes.
The model assigns no subsystems; reactions are grouped by the KEGG pathway of their KEGG reaction, so a group may be only a fragment of its pathway. Arrows are two-way because the pipeline did not curate directions.

1. ATP:UMP phosphotransferase, EC 2.7.4.14, 2.7.4.22, 2.7.4.25, 2.7.4.4
   UDP + ADP <=> ATP + UMP(2-)  (intracellular)
   Genes: CTDEC_0678 or CTDEC_0452 or MetaCyc_GJU4_479_MONOMER or MetaCyc_GJU4_717_MONOMER

2. Uridine 5'-monophosphate phosphohydrolase, EC 3.1.3.1, 3.1.3.2, 3.1.3.25, 3.1.3.31, 3.1.3.5, 3.1.4.16
   H2O + UMP(2-) <=> uridine + phosphate  (intracellular)
   Genes: CTDEC_0218

3. GTP:uridine 5'-phosphotransferase, EC 2.7.1.48
   H(+) + uridine + GTP <=> H(+) + GDP(2-) + UMP(2-)  (intracellular)

4. GTP:cytidine 5'-phosphotransferase, EC 2.7.1.-, 2.7.1.48
   H(+) + cytidine + GTP <=> H(+) + GDP(2-) + CMP  (intracellular)

5. Uridine triphosphate pyrophosphohydrolase, EC 3.1.3.31, 3.1.4.1, 3.6.1.19, 3.6.1.23, 3.6.1.8, 3.6.1.9
   H(+) + diphosphate(3-) + UMP(2-) <=> UTP (3-) + H2O  (intracellular)
   Genes: CTDEC_0606

6. UTP:RNA uridylyltransferase, EC 2.7.7.48, 2.7.7.52, 2.7.7.6
   diphosphate(3-) + A 3'-phosphopolynucleotide <=> UTP (3-) + A 3'-phosphopolynucleotide  (intracellular)
   Genes: CTDEC_0314 or CTDEC_0315 or CTDEC_0507

7. polyribonucleotide:phosphate uridylyltransferase, EC 2.7.7.8
   UDP + A 3'-phosphopolynucleotide <=> A 3'-phosphopolynucleotide + phosphate  (intracellular)
   Genes: CTDEC_0842

8. CTP:RNA cytidylyltransferase (DNA-directed), EC 2.7.7.48, 2.7.7.6
   A 3'-phosphopolynucleotide + CTP(3-) <=> diphosphate(3-) + A 3'-phosphopolynucleotide  (intracellular)
   Genes: CTDEC_0314 or CTDEC_0315 or CTDEC_0507

9. polyribonucleotide:phosphate cytidylyltransferase, EC 2.7.7.8
   CDP + A 3'-phosphopolynucleotide <=> A 3'-phosphopolynucleotide + phosphate  (intracellular)
   Genes: CTDEC_0842

10. Deoxycytidine triphosphate:DNA deoxynucleotidyltransferase (DNA-directed), EC 2.7.7.7
   diphosphate(3-) + DNA <=> dCTP(3-) + DNA  (intracellular)
   Genes: CTDEC_0047 or CTDEC_0075 or CTDEC_0187 or CTDEC_0261 or CTDEC_0334 or CTDEC_0493 or CTDEC_0536 or CTDEC_0545

11. ATP:dCDP phosphotransferase, EC 2.7.4.6
   H(+) + ATP + dCDP <=> dCTP(3-) + ADP  (intracellular)
   Genes: CTDEC_0500 or MetaCyc_GJU4_531_MONOMER

12. dCTP aminohydrolase, EC 3.5.4.13, 3.5.4.14
   H(+) + H2O + dCTP(3-) <=> NH4(+) + dUTP(3-)  (intracellular)
   Genes: CTDEC_0039 or MetaCyc_GJU4_41_MONOMER

13. dUTP nucleotidohydrolase, EC 3.6.1.19, 3.6.1.23
   H2O + dUTP(3-) <=> H(+) + diphosphate(3-) + dUMP  (intracellular)
   Genes: CTDEC_0292 or CTDEC_0606 or MetaCyc_GJU4_306_MONOMER

14. ATP:dUMP phosphotransferase, EC 2.7.4.14, 2.7.4.22, 2.7.4.25, 2.7.4.4, 2.7.4.9, 2.7.4.-
   dUDP + ADP <=> dUMP + ATP  (intracellular)
   Genes: CTDEC_0188

15. 5,10-Methylenetetrahydrofolate:dUMP C-methyltransferase, EC 2.1.1.45
   (6R)-5,10-methylenetetrahydrofolate + dUMP <=> dTMP + dihydrofolate(2-)  (intracellular)
   Genes: MetaCyc_GJU4_645_MONOMER

16. ATP:dTMP phosphotransferase, EC 2.7.4.12, 2.7.4.9
   dTDP + ADP <=> dTMP + ATP  (intracellular)
   Genes: CTDEC_0188 or MetaCyc_GJU4_197_MONOMER

17. Thymidylate 5'-phosphohydrolase, EC 3.1.3.35, 3.1.3.5
   H2O + dTMP <=> thymidine + phosphate  (intracellular)
   Genes: CTDEC_0218

18. ATP:thymidine 5'-phosphotransferase, EC 2.7.1.21
   H(+) + dTMP + ADP <=> ATP + thymidine  (intracellular)

19. thymidine:phosphate deoxy-alpha-D-ribosyltransferase, EC 2.4.2.2, 2.4.2.4
   thymidine + phosphate <=> thymine + 2-deoxy-alpha-D-ribose 1-phosphate(2-)  (intracellular)

20. deoxythymidine triphosphate:DNA deoxynucleotidyltransferase (DNA-directed), EC 2.7.7.7
   diphosphate(3-) + DNA <=> dTTP(3-) + DNA  (intracellular)
   Genes: CTDEC_0047 or CTDEC_0075 or CTDEC_0187 or CTDEC_0261 or CTDEC_0334 or CTDEC_0493 or CTDEC_0536 or CTDEC_0545

21. ATP:dTDP phosphotransferase, EC 2.7.4.6
   H(+) + dTDP + ATP <=> dTTP(3-) + ADP  (intracellular)
   Genes: CTDEC_0500 or MetaCyc_GJU4_531_MONOMER

22. UMP:diphosphate phospho-alpha-D-ribosyltransferase, EC 2.4.2.9
   uracil + 5-phosphoribosyl diphosphate <=> diphosphate(3-) + UMP(2-)  (intracellular)

23. ATP:uridine 5'-phosphotransferase, EC 2.7.1.48
   H(+) + ADP + UMP(2-) <=> uridine + ATP  (intracellular)

24. Uridine:phosphate alpha-D-ribosyltransferase, EC 2.4.2.2, 2.4.2.3
   uridine + phosphate <=> uracil + alpha-D-ribose 1-phosphate(2-)  (intracellular)

25. Cytosine aminohydrolase, EC 3.5.4.1
   H(+) + H2O + cytosine <=> NH4(+) + uracil  (intracellular)
   Genes: MetaCyc_GJU4_899_MONOMER

26. CTP aminohydrolase, EC 3.5.4.13
   H(+) + H2O + CTP(3-) <=> UTP (3-) + NH4(+)  (intracellular)
   Genes: CTDEC_0039

27. UTP:ammonia ligase (ADP-forming), EC 6.3.4.2
   2 H(+) + CTP(3-) + ADP + phosphate <=> UTP (3-) + NH4(+) + ATP  (intracellular)
   Genes: CTDEC_0183

28. Cytidine aminohydrolase, EC 3.5.4.5
   H(+) + H2O + cytidine <=> NH4(+) + uridine  (intracellular)

29. ATP:UDP phosphotransferase, EC 2.7.4.6
   H(+) + UDP + ATP <=> UTP (3-) + ADP  (intracellular)
   Genes: CTDEC_0500 or MetaCyc_GJU4_531_MONOMER

30. UTP:L-glutamine amido-ligase (ADP-forming), EC 6.3.4.2
   2 H(+) + CTP(3-) + ADP + L-glutamate + phosphate <=> UTP (3-) + H2O + ATP + L-glutamine zwitterion  (intracellular)
   Genes: CTDEC_0183 or MetaCyc_GJU4_192_MONOMER

31. UTP phosphohydrolase, EC 3.1.3.31, 3.1.3.8, 3.6.1.15, 3.6.1.28, 3.6.1.3, 3.6.1.39, 3.6.1.5, 3.6.1.6, 3.6.1.9, 3.6.3.44, 3.6.4.1, 3.6.4.12, 3.6.4.13, 3.6.4.2, 3.6.4.8, 3.6.4.9
   H(+) + H(+) + UDP + phosphate <=> UTP (3-) + H2O  (intracellular)

32. UDP phosphohydrolase, EC 3.1.3.31, 3.6.1.15, 3.6.1.22, 3.6.1.42, 3.6.1.5, 3.6.1.6, 3.6.1.9, 3.6.4.9
   UDP + H2O <=> H(+) + UMP(2-) + phosphate  (intracellular)

33. ATP:dUDP phosphotransferase, EC 2.7.4.6
   H(+) + ATP + dUDP <=> dUTP(3-) + ADP  (intracellular)
   Genes: CTDEC_0500 or MetaCyc_GJU4_531_MONOMER

34. Cytidine-5'-monophosphate phosphohydrolase, EC 3.1.3.1, 3.1.3.2, 3.1.3.5
   H2O + CMP <=> cytidine + phosphate  (intracellular)
   Genes: CTDEC_0218

35. ATP:cytidine 5'-phosphotransferase, EC 2.7.1.-, 2.7.1.48, 2.7.1.76
   H(+) + CMP + ADP <=> ATP + cytidine  (intracellular)

36. 2'-Deoxyuridine 5'-diphosphate:oxidized-thioredoxin 2'-oxidoreductase, EC 1.17.4.1
   thioredoxin + UDP <=> thioredoxin disulfide + H2O + dUDP  (intracellular)
   Genes: CTDEC_0827 or CTDEC_0828 or MetaCyc_GJU4_880_MONOMER or MetaCyc_GJU4_881_MONOMER

37. NADPH:oxidized-thioredoxin oxidoreductase, EC 1.6.4.5, 1.8.1.9
   H(+) + thioredoxin disulfide + NADPH <=> thioredoxin + NADP(+)  (intracellular)
   Genes: CTDEC_0099 or MetaCyc_GJU4_103_MONOMER

38. 2'-Deoxycytidine diphosphate:oxidized-thioredoxin 2'-oxidoreductase, EC 1.17.4.1
   thioredoxin + CDP <=> thioredoxin disulfide + H2O + dCDP  (intracellular)
   Genes: CTDEC_0827 or CTDEC_0828 or MetaCyc_GJU4_880_MONOMER or MetaCyc_GJU4_881_MONOMER

39. ATP:dCMP phosphotransferase, EC 2.7.4.14, 2.7.4.25, 2.7.4.-
   dCDP + ADP <=> dCMP(2-) + ATP  (intracellular)
   Genes: CTDEC_0452 or MetaCyc_GJU4_479_MONOMER

40. 2'-Deoxycytidine 5'-monophosphate phosphohydrolase, EC 3.1.3.-, 3.1.3.5
   H2O + dCMP(2-) <=> 2'-deoxycytidine + phosphate  (intracellular)
   Genes: CTDEC_0218

41. dCDP nucleotidohydrolase, EC 3.6.1.12, 3.6.1.15, 3.6.1.19, 3.6.1.6, 3.6.1.9
   H2O + dCDP <=> H(+) + dCMP(2-) + phosphate  (intracellular)
   Genes: CTDEC_0452

42. ATP:CDP phosphotransferase, EC 2.7.4.3, 2.7.4.6
   H(+) + CDP + ATP <=> CTP(3-) + ADP  (intracellular)
   Genes: CTDEC_0500 or MetaCyc_GJU4_531_MONOMER

43. CTP phosphohydrolase, EC 3.1.3.2, 3.1.3.8, 3.1.4.16, 3.1.4.37, 3.6.1.15, 3.6.1.28, 3.6.1.3, 3.6.1.5, 3.6.1.6, 3.6.1.9, 3.6.3.44, 3.6.4.1, 3.6.4.12, 3.6.4.13, 3.6.4.2, 3.6.4.8, 3.6.4.9
   H2O + CTP(3-) <=> H(+) + CDP + phosphate  (intracellular)

44. ATP:CMP phosphotransferase, EC 2.7.4.14, 2.7.4.25, 2.7.4.3
   CDP + ADP <=> ATP + CMP  (intracellular)
   Genes: CTDEC_0452 or MetaCyc_GJU4_479_MONOMER

45. CDP phosphohydrolase, EC 3.1.3.2, 3.1.3.31, 3.1.4.16, 3.1.4.37, 3.6.1.15, 3.6.1.5, 3.6.1.6, 3.6.1.9, 3.6.4.9
   H2O + CDP <=> H(+) + CMP + phosphate  (intracellular)

Genes: CTDEC_0827, CTDEC_0828, MetaCyc_GJU4_880_MONOMER, MetaCyc_GJU4_881_MONOMER, CTDEC_0678, CTDEC_0452, MetaCyc_GJU4_479_MONOMER, MetaCyc_GJU4_717_MONOMER, CTDEC_0842, CTDEC_0314, CTDEC_0315, CTDEC_0507, CTDEC_0500, MetaCyc_GJU4_531_MONOMER, CTDEC_0039, CTDEC_0183, MetaCyc_GJU4_192_MONOMER, CTDEC_0218, CTDEC_0099, MetaCyc_GJU4_103_MONOMER, MetaCyc_GJU4_41_MONOMER, CTDEC_0047, CTDEC_0075, CTDEC_0187, CTDEC_0261, CTDEC_0334, CTDEC_0493, CTDEC_0536, CTDEC_0545, CTDEC_0292, CTDEC_0606, MetaCyc_GJU4_306_MONOMER, CTDEC_0188, MetaCyc_GJU4_197_MONOMER, MetaCyc_GJU4_899_MONOMER, MetaCyc_GJU4_645_MONOMER

Subsystem: Pyrimidine metabolism